1055532.3 (emmamglass/PATHGENN): Glyoxylate and dicarboxylate metabolism
Organism: Helicobacter pylori Aklavik86
6 reactions and 11 genes.
The model file names no subsystems; reactions are grouped by the subsystem or pathway that their identifiers have in BiGG, VMH, KEGG or MetaCyc, so a group may be only a fragment of its pathway.
Identifiers like dao:Desac_0637 are KEGG genes, often of other species, which seem to stand in for this genome's matching genes.

reaction | equation | compartment | EC | gene rule | PMID
(S)-2-Hydroxy-Acid Oxidase | O2 + Glycolate → H2O2 + Glyoxalate | cytosol | 1.1.3.15 | dao:Desac_0637 or ftq:RO31_1351 or hpyk:HPAKL86_03870 or hpyk:HPAKL86_04295 or ddl:Desdi_1809 | -
2-Keto-4-Hydroxyglutaric Aldolase | 4-Hydroxy-2-oxoglutarate ⇌ Pyruvate + Glyoxalate | cytosol | 4.1.3.16, 4.1.3.42 | hpyk:HPAKL86_05715 | -
Glycolate dehydrogenase (NAD) | NAD + Glycolate ⇌ NADH + Glyoxalate + H+ | cytosol | 1.1.1.26, 1.1.1.29, 1.1.99.14 | hpyk:HPAKL86_01730 | -
CAT | 2 H2O2 → 2 H2O + O2 | cytosol | 1.11.1.21, 1.11.1.6 | hpyk:HPAKL86_04600 or hpyk:HPAKL86_05440 | -
Formyltetrahydrofolate Hydrolase | H2O + 10-Formyltetrahydrofolate ⇌ Formate + H+ + Tetrahydrofolate | cytosol | 3.5.1.10 | hpyk:HPAKL86_01150 | -
Nad+ Oxidoreductase | NAD + Formate → NADH + CO2 | cytosol | 1.17.1.9, 1.2.1.2 | ade:Adeh_3756 | -

Genes: dao:Desac_0637, ftq:RO31_1351, hpyk:HPAKL86_03870, hpyk:HPAKL86_04295, ddl:Desdi_1809, hpyk:HPAKL86_04600, hpyk:HPAKL86_05440, hpyk:HPAKL86_05715, hpyk:HPAKL86_01150, hpyk:HPAKL86_01730, ade:Adeh_3756